iPN730_etac (itsamit/Lachancea-kluyveri), a genome-scale metabolic model of an organism or community that the file does not name: subsystems with one or two reactions
The model file names no subsystems; reactions are grouped by the subsystem or pathway that their identifiers have in BiGG, VMH, KEGG or MetaCyc, so a group may be only a fragment of its pathway.

sedoheptulose bisphosphate bypass
1. phosphofructokinase s7p, EC 2.7.1.11
   ATP + Sedoheptulose7_phosphate -> ADP + H plus + Sedoheptulose 1 7 bisphosphate  (cytosol)
   Genes: PCCGCIGL_00133 or PCCGCIGL_06872

long-chain fatty acid activation
1. fatty acid CoA ligase tetradecanoate peroxisomal, EC 6.2.1.3
   ATP + CoA + Myristic_acid <-> AMP + PPi + Myristoyl_CoA  (peroxisome)
   Genes: PCCGCIGL_04700
2. fatty-acid--CoA ligase (tetradecanoate), EC 6.2.1.3
   ATP + CoA + Myristic_acid <-> AMP + PPi + Myristoyl_CoA  (cytosol)
   Genes: PCCGCIGL_01114

L-asparagine degradation I
1. L asparaginase, EC 3.5.1.1, 3.5.1.38
   L_Asparagine + H2O -> NH4 plus + L_Aspartate  (cytosol)
   Genes: PCCGCIGL_06009

Propanoate metabolism
1. 2 methylcitrate synthase, EC 2.3.3.5, 4.1.3.31
   H2O + Oxaloacetate + Propionyl_CoA -> 2_Methylcitrate + CoA + H plus  (mitochondria)
   Genes: PCCGCIGL_00911
2. methylisocitrate lyase, EC 4.1.3.30
   Methylisocitrate -> Pyruvate + Succinate  (mitochondria)
   Genes: PCCGCIGL_00927

pyridoxal 5'-phosphate salvage I
1. pyridoxamine 5 phosphate oxidase, EC 1.4.3.5
   H2O + O2 + Pyridoxamine_phosphate -> NH4 plus + H2O2 + Pyridoxal_phosphate  (cytosol)
   Genes: PCCGCIGL_02795

phenylethyl acetate biosynthesis
1. Alcohol Acetyltransferase (Phenylethanol alcohol), EC 2.3.1.224, 2.3.1.84
   2_phenylethanol + Acetyl_CoA -> CoA + Phenethyl_acetate  (cytosol)
   Genes: PCCGCIGL_06287

trehalose biosynthesis I
1. alpha alpha trehalose phosphate synthase UDP forming, EC 2.4.1.15
   D glucose 6 phosphate + UDP_glucose -> H plus + Trehalose 6 phosphate + UDP  (cytosol)
   Genes: PCCGCIGL_02647 or PCCGCIGL_01269 or PCCGCIGL_07837 or PCCGCIGL_02647

L-isoleucine degradation II
1. 3 Methyl 2 oxopentanoate decarboxylase, EC 4.1.1.72
   3MOP + H plus -> 2_Methylbutanal + CO2  (cytosol)
   Genes: PCCGCIGL_06393 or PCCGCIGL_03813 or PCCGCIGL_05670

superpathway of branched chain amino acid biosynthesis
1. ketol acid reductoisomerase 2 Aceto 2 hydroxybutanoate mitochondrial, EC 1.1.1.86
   (2S)-2-ethyl-2-hydroxy-3-oxobutanoate + H plus + NADPH -> (2R,3R)-2,3-Dihydroxy-3-methylpentanoate + NADP  (mitochondria)
   Genes: PCCGCIGL_01027

pyruvate fermentation to acetate and lactate I
1. pyruvate dehydrogenase, EC 1.2.1.-, 1.2.1.M10, 1.2.4.1
   CoA + NAD + Pyruvate -> Acetyl_CoA + CO2 + NADH  (mitochondria)
   Genes: PCCGCIGL_07754 or PCCGCIGL_06353 or PCCGCIGL_00862 or PCCGCIGL_04073 or PCCGCIGL_00426

aspartate superpathway
1. NAD synthase nh3 nuclear, EC 6.3.1.5, 6.3.5.1
   ATP + Ammonia + Deamido_NAD -> AMP + H plus + NAD + PPi  (nucleus)
   Genes: PCCGCIGL_06006
2. NAD synthase nh3, EC 6.3.1.5, 6.3.5.1
   NH4 plus + ATP + Deamido_NAD -> AMP + H plus + NAD + PPi  (cytosol)
   Genes: PCCGCIGL_06006

Synthesis and degradation of ketone bodies
1. Hydroxymethylglutaryl CoA synthase, EC 2.3.3.10, 4.1.3.5
   CoA + H plus + HMG_CoA <-> Acetoacetyl_CoA + Acetyl_CoA + H2O  (cytosol)
   Genes: PCCGCIGL_02560
2. Hydroxymethylglutaryl CoA synthase mitochondrial, EC 2.3.3.10, 4.1.3.5
   CoA + H plus + HMG_CoA <-> Acetoacetyl_CoA + Acetyl_CoA + H2O  (mitochondria)
   Genes: PCCGCIGL_02560

pyrimidine deoxyribonucleotides biosynthesis from CTP
1. dCMP deaminase, EC 3.5.4.12
   dCMP + H2O + H plus <-> NH4 plus + dUMP  (cytosol)
   Genes: PCCGCIGL_04287

indole-3-acetate biosynthesis V (bacteria and fungi)
1. nitrilase, EC 3.5.5.1
   2 H2O + 3_Indoleacetonitrile -> NH4 plus + Indoleacetate  (cytosol)
   Genes: PCCGCIGL_01012 or PCCGCIGL_02026 or PCCGCIGL_00186

superpathway of chorismate metabolism
1. GTP cyclohydrolase I, EC 3.5.4.16
   GTP + H2O -> 7 8 Dihydroneopterin 3 triphosphate + Formate + H plus  (cytosol)
   Genes: PCCGCIGL_06804

L-tryptophan degradation V (side chain pathway)
1. aldehyde dehydrogenase (indole-3-acetaldehyde, NADP), mitochondrial, EC 1.2.1.5
   H2O + Indoleacetaldehyde + NADP -> 2 H plus + Indoleacetate + NADPH  (mitochondria)
   Genes: PCCGCIGL_04998 or PCCGCIGL_03420
2. aldehyde dehydrogenase (indole-3-acetaldehyde, NADP), mitochondrial, EC 1.2.1.5
   H2O + Indoleacetaldehyde + NADP -> 2 H plus + Indoleacetate + NADPH  (cytosol)
   Genes: PCCGCIGL_07318

Glycoprotein Metabolism
1. Dolichyl phosphate D mannosyltransferase
   Dolichyl_phosphate [cytosol] + GDP_mannose [cytosol] -> Dolichyl phosphate D mannose [endoplasmic_Reticulum] + GDP [cytosol]
   Genes: PCCGCIGL_05416

Carbon fixation pathways in prokaryotes
1. succinate dehydrogenase, EC 1.3.99.1
   FAD + Succinate <-> FADH2 + Fumarate  (mitochondria)
   Genes: PCCGCIGL_03758 or PCCGCIGL_07546 or PCCGCIGL_06177 or PCCGCIGL_08263

superpathway of allantoin degradation in yeast
1. Allophanate hydrolase, EC 3.5.1.54
   Allophanate + H2O + 3 H plus -> 2 NH4 plus + 2 CO2  (cytosol)
   Genes: PCCGCIGL_07345

Transport, Golgi Apparatus
1. GDP mannose antiport
   GDP_mannose [cytosol] + GMP [Golgi_Apparatus] -> GDP_mannose [Golgi_Apparatus] + GMP [cytosol]
   Genes: PCCGCIGL_04554
2. UDPgalactose transport Golgi apparatus
   UDP_galactose [cytosol] -> UDP_galactose [Golgi_Apparatus]
   Genes: PCCGCIGL_00187

N-Glycan biosynthesis
1. Dolichol kinase, EC 2.7.1.108
   CTP + Dolichol -> CDP + Dolichyl_phosphate + H plus  (cytosol)
   Genes: PCCGCIGL_03327

Cyanoamino acid metabolism
1. nitrilase, EC 3.5.5.1
   4 Amino 4 cyanobutanoic acid + 2 H2O -> NH4 plus + L_Glutamate  (cytosol)
   Genes: PCCGCIGL_01012 or PCCGCIGL_02026 or PCCGCIGL_00186
2. nitrilase, EC 3.5.5.1
   alpha_Aminopropiononitrile + 2 H2O -> NH4 plus + L_Alanine  (cytosol)
   Genes: PCCGCIGL_01012 or PCCGCIGL_02026 or PCCGCIGL_00186

Taurine and hypotaurine metabolism
1. Taurine dioxygenase, EC 1.14.11.17
   2_Oxoglutarate + O2 + Taurine -> Aminoacetaldehyde + CO2 + H plus + Sulfite + Succinate  (cytosol)
   Genes: PCCGCIGL_03527

Purine and Pyrimidine Biosynthesis
1. dihydoorotic acid ubiquinone 6 irreversible, EC 1.3.3.1
   S_Dihydroorotate [cytosol] + Ubiquinone_6 [mitochondria] -> Orotate [cytosol] + Ubiquinol_6 [mitochondria]
   Genes: PCCGCIGL_03467

L-glutamate biosynthesis III
1. glutamate dehydrogenase NADP, EC 1.4.1.3, 1.4.1.4
   NH4 plus + 2_Oxoglutarate + H plus + NADPH <-> L_Glutamate + H2O + NADP  (cytosol)
   Genes: PCCGCIGL_03438

ammonia assimilation cycle III
1. glutamine synthetase, EC 6.3.1.2
   NH4 plus + ATP + L_Glutamate -> ADP + L_Glutamine + H plus + Phosphate  (cytosol)
   Genes: PCCGCIGL_05281

(aminomethyl)phosphonate degradation
1. inorganic diphosphatase, EC 3.6.1.1
   H2O + PPi -> H plus + 2 Phosphate  (cytosol)
   Genes: PCCGCIGL_02293
2. inorganic diphosphatase, EC 3.6.1.1
   H2O + PPi -> H plus + 2 Phosphate  (mitochondria)
   Genes: PCCGCIGL_02636

pyrimidine deoxyribonucleosides degradation
1. deoxycytidine deaminase, EC 3.5.4.14, 3.5.4.5
   Deoxycytidine + H2O + H plus -> NH4 plus + Deoxyuridine  (cytosol)
   Genes: PCCGCIGL_07526

beta-Alanine metabolism
1. aldehyde dehydrogenase 3 aminopropanal NAD, EC 1.2.1.-, 1.2.1.19, 1.2.1.3
   3_Aminopropanal + H2O + NAD <-> beta_Alanine + 2 H plus + NADH  (cytosol)
   Genes: PCCGCIGL_03904
2. pantothenate synthase, EC 6.3.2.1
   beta_Alanine + ATP + Pantoate -> AMP + H plus + PAN + PPi  (cytosol)
   Genes: PCCGCIGL_04412

Lysine biosynthesis
1. saccharopine dehydrogenase NAD L lysine forming, EC 1.5.1.7
   H2O + NAD + Saccharopine <-> 2_Oxoglutarate + H plus + L_Lysine + NADH  (cytosol)
   Genes: PCCGCIGL_06680
2. homocitrate synthase, EC 2.3.3.14, 4.1.3.21
   Acetyl_CoA + 2_Oxoglutarate + H2O -> CoA + H plus + Homocitrate  (nucleus)
   Genes: PCCGCIGL_07287

pyrimidine nucleobases salvage II
1. Cytosine deaminase, EC 3.5.4.1
   Cytosine + H2O + H plus -> NH4 plus + Uracil  (cytosol)
   Genes: PCCGCIGL_01214

tetradecanoate biosynthesis (mitochondria)
1. fatty-acyl-ACP hydrolase, EC 3.1.2.14
   Myristoyl-ACP + H2O <-> ACP + H plus + Myristic_acid  (cytosol)
   Genes: PCCGCIGL_06469 or PCCGCIGL_00207

L-alanine degradation II (to D-lactate)
1. glutamate dehydrogenase NAD, EC 1.4.1.2, 1.4.1.3, 1.4.1.4
   L_Glutamate + H2O + NAD -> NH4 plus + 2_Oxoglutarate + H plus + NADH  (cytosol)
   Genes: PCCGCIGL_04313

sporopollenin precursors biosynthesis
1. peroxisomal acyl CoA thioesterase, EC 3.1.2.2
   Lauroyl_CoA + H2O -> CoA + Dodecanoate (n-C12:0) + H plus  (peroxisome)
   Genes: PCCGCIGL_06376

superpathway of fatty acid biosynthesis II (plant)
1. fatty-acyl-ACP hydrolase, EC 3.1.2.14
   H2O + Palmitoyl_ACP <-> ACP + H plus + Palmitate  (cytosol)
   Genes: PCCGCIGL_06469 or PCCGCIGL_00207

purine nucleobases degradation I (anaerobic)
1. guanine deaminase, EC 3.5.4.3
   Guanine + H2O + H plus -> NH4 plus + XAN  (cytosol)
   Genes: PCCGCIGL_04372

Carbon fixation in photosynthetic organisms
1. Sedoheptulose 1,7-bisphosphate D-glyceraldehyde-3-phosphate-lyase, EC 4.1.2.-, 4.1.2.13
   Sedoheptulose 1 7 bisphosphate <-> Glycerone_phosphate + D Erythrose4 phosphate  (cytosol)
   Genes: PCCGCIGL_03359
2. transketolase, EC 2.2.1.1
   D Erythrose4 phosphate + D Xylulose5 phosphate <-> D fructose 6 phosphate + Glyceraldehyde3_phosphate  (cytosol)
   Genes: PCCGCIGL_01246

purine nucleotides degradation II (aerobic)
1. Adenosine deaminase, EC 3.5.4.4
   Adenosine + H2O + H plus -> NH4 plus + Inosine  (cytosol)
   Genes: PCCGCIGL_04254

indole-3-acetate biosynthesis III (bacteria)
1. amidase, EC 3.5.1.4
   H2O + Indole 3 acetamide -> NH4 plus + Indoleacetate  (cytosol)
   Genes: PCCGCIGL_07433

purine deoxyribonucleosides degradation I
1. Deoxyadenosine deaminase, EC 3.5.4.4
   Deoxyadenosine + H2O + H plus -> NH4 plus + Deoxyinosine  (cytosol)
   Genes: PCCGCIGL_04254

Sterol Metabolism
1. C 14 sterol reductase
   4 4 dimethylcholesta 8 14 24 trienol + H plus + NADPH -> 4 4 dimethylzymosterol + NADP  (cytosol)
   Genes: PCCGCIGL_02211
2. C 4 sterol methyl oxidase 4 4 dimethylzymosterol
   4 4 dimethylzymosterol + 3 H plus + 3 NADPH + 3 O2 -> intermediate methylzymosterol I + 4 H2O + 3 NADP  (cytosol)
   Genes: PCCGCIGL_06967

C5-Branched dibasic acid metabolism
1. Itaconate CoA ligase ADP forming mitochondrial, EC 6.2.1.5
   ATP + CoA + Itaconate <-> ADP + Itaconyl_CoA + Phosphate  (mitochondria)
   Genes: PCCGCIGL_05706 or PCCGCIGL_06863

L-arginine degradation X (arginine monooxygenase pathway)
1. amidase, EC 3.5.1.4
   4_Guanidinobutanamide + H2O -> 4_Guanidinobutanoate + NH4 plus  (cytosol)
   Genes: PCCGCIGL_07433 or PCCGCIGL_06798

Butanoate metabolism
1. R R butanediol dehydrogenase, EC 1.1.1.4
   BDOH + NAD <-> (-)-acetoin + H plus + NADH  (cytosol)
   Genes: PCCGCIGL_03425
2. Carbonic anhydrase, EC 4.2.1.1
   CO2 + H2O <-> H plus + H2CO3  (cytosol)

adenosylcobalamin biosynthesis II (aerobic)
1. hydroxymethylbilane synthase, EC 2.5.1.61, 4.3.1.8
   H2O + 4 Porphobilinogen -> 4 NH4 plus + Hydroxymethylbilane  (cytosol)
   Genes: PCCGCIGL_07447

aldoxime degradation
1. nicotinamidase reversible, EC 3.5.1.19, 3.5.1.4
   H2O + Nicotinamide <-> NH4 plus + Niacin  (cytosol)
   Genes: PCCGCIGL_07946
2. nicotinamidase reversible mitochondrial, EC 3.5.1.19, 3.5.1.4
   H2O + Nicotinamide <-> Ammonia + Niacin  (mitochondria)
   Genes: PCCGCIGL_07946

1D-myo-inositol hexakisphosphate biosynthesis I (from Ins(1,4,5)P3)
1. inositol-1,3,4,5-triphosphate 6-kinase, nucleus, EC 2.7.1.151
   ATP + Inositol 1 3 4 5 tetrakisphosphate -> ADP + H plus + Inositol 1 3 4 5 6 pentakisphosphate  (nucleus)
   Genes: PCCGCIGL_07576

phenylethanol biosynthesis
1. aldehyde dehydrogenase (2-phenylethanol, NADP), EC 1.1.1.-
   H plus + NADPH + alpha_Tolualdehyde -> 2_phenylethanol + NADP  (cytosol)
   Genes: PCCGCIGL_02175 or PCCGCIGL_01568 Closed in the default model.

UTP and CTP dephosphorylation II
1. UTP diphosphohydrolase, EC 3.6.1.5
   2 H2O + UTP -> 2 H plus + 2 Phosphate + UMP  (cytosol)
   Genes: PCCGCIGL_04744

Pyridoxine Metabolism
1. pyridoxal oxidase, EC 1.4.3.5
   NH4 plus + 2 H2O + 0.5 O2 + Pyridoxal <-> 2 H2O2 + PM  (cytosol)
   Genes: PCCGCIGL_02795

pyruvate fermentation to ethanol II
1. pyruvate decarboxylase, EC 4.1.1.1
   H plus + Pyruvate -> Acetaldehyde + CO2  (cytosol)
   Genes: PCCGCIGL_06393

pyrimidine deoxyribonucleotides de novo biosynthesis II
1. dCTP deaminase, EC 3.5.4.13
   dCTP + H2O + H plus -> NH4 plus + dUTP  (cytosol)
   Genes: PCCGCIGL_04287

S-methyl-5-thio-alpha-D-ribose 1-phosphate degradation II
1. O acetylhomoserine thiol lyase, EC 2.5.1.49, 4.2.99.10
   O Acetyl L homoserine + MTTL -> Acetate + H plus + L_Methionine  (cytosol)
   Genes: PCCGCIGL_08118

adenine salvage
1. adenine deaminase, EC 3.5.4.2
   Adenine + H2O + H plus -> NH4 plus + HYXN  (cytosol)
   Genes: PCCGCIGL_04254

superpathway of purines degradation in plants
1. Adenosine monophosphate deaminase, EC 3.5.4.17, 3.5.4.6
   AMP + H2O + H plus -> NH4 plus + IMP  (cytosol)
   Genes: PCCGCIGL_05845

pentose phosphate pathway (oxidative branch) I
1. glucose 6 phosphate dehydrogenase, EC 1.1.1.363, 1.1.1.49
   D glucose 6 phosphate + NADP -> 6 phospho D glucono 1 5 lactone + H plus + NADPH  (cytosol)
   Genes: PCCGCIGL_05503

Methionine Metabolism
1. cystathione b lyase peroxisomal, EC 4.4.1.8
   Cystathionine + H2O -> Ammonia + Homocysteine + Pyruvate  (peroxisome)
   Genes: PCCGCIGL_08189
2. cystathionine b lyase, EC 4.4.1.8
   Cystathionine + H2O -> NH4 plus + Homocysteine + Pyruvate  (cytosol)
   Genes: PCCGCIGL_03494

spermine and spermidine degradation I
1. poylamine oxidase, EC 1.5.3.11, 1.5.3.13, 1.5.3.16
   N1_Acetylspermine + H2O + O2 -> N1_Acetylspermidine + 3_Aminopropanal + H2O2  (cytosol)
   Genes: PCCGCIGL_03340

pyrimidine ribonucleosides salvage II
1. cytidine deaminase, EC 3.5.4.5
   Cytidine + H2O + H plus -> NH4 plus + Uridine  (cytosol)
   Genes: PCCGCIGL_07526

allantoin degradation to glyoxylate II
1. Ureidoglycolate hydrolase, EC 3.5.1.116, 3.5.3.19
   H2O + 2 H plus + Ureidoglycolate <-> 2 NH4 plus + CO2 + Glyoxalate  (cytosol)
   Genes: PCCGCIGL_07225

2-deoxy-D-glucose 6-phosphate degradation
1. 2 deoxyglucose 6 phosphatase, EC 3.1.3.68
   2 Deoxy D glucose 6 phosphate + H2O -> 2 Deoxy D glucose + Phosphate  (cytosol)
   Genes: PCCGCIGL_06127

L-threonine degradation V
1. L threonine deaminase, EC 4.3.1.19
   L_Threonine -> 2_Oxobutyrate + NH4 plus  (cytosol)
   Genes: PCCGCIGL_00682 or PCCGCIGL_01584
2. L threonine deaminase mitochondrial, EC 4.3.1.19
   L_Threonine -> 2_Oxobutyrate + Ammonia  (mitochondria)
   Genes: PCCGCIGL_05156

Streptomycin biosynthesis
1. hexokinase D glucoseATP, EC 2.7.1.1, 2.7.1.2
   ATP + D_Glucose -> ADP + D glucose 6 phosphate + H plus  (cytosol)
   Genes: PCCGCIGL_01642 or PCCGCIGL_04495

Biosynthesis of unsaturated fatty acids
1. peroxisomal acyl CoA thioesterase, EC 3.1.2.2
   H2O + strcoa -> CoA + H plus + Octadecanoate (n-C18:0)  (peroxisome)
   Genes: PCCGCIGL_06376

D-Alanine metabolism
1. pyruvate peroxisomal transport via proton symport
   H plus [cytosol] + Pyruvate [cytosol] <-> H plus [peroxisome] + Pyruvate [peroxisome]

Cofactor and Prosthetic Group Biosynthesis
1. Pyrimidine phosphatase, EC 3.1.3.-, 3.1.3.104
   5 Amino 6 5 phosphoribitylaminouracil + H2O -> 4-(1-D-Ribitylamino)-5-aminouracil + Phosphate  (cytosol)

Folate Metabolism
1. methenyltetrahydrofolate cyclohydrolase, EC 1.5.1.15, 3.5.4.9
   H2O + 5 10 Methenyltetrahydrofolate <-> 10_Formyltetrahydrofolate  (cytosol)

Lysine metabolism
1. 2 aminoadipate transaminase, EC 2.6.1.39
   2_Oxoadipate + L_Glutamate <-> L 2 Aminoadipate + 2_Oxoglutarate  (cytosol)

Methionine and cysteine metabolism
1. serine O acetyltransferase irreversible
   Acetyl_CoA + L_Serine -> O Acetyl L serine + CoA  (cytosol)

Alanine and Aspartate Metabolism
1. L alanine transaminase, EC 2.6.1.2
   2_Oxoglutarate + L_Alanine <-> L_Glutamate + Pyruvate  (cytosol)

Aminobenzoate degradation
1. Alcohol Acetyl Transferase
   Acetate + Ethanol + H plus -> Ethyl Acetate + H2O  (cytosol)
   Genes: PCCGCIGL_06287